Sporosarcina_sp_MAG_01_testmultiplegenomes (TheMEMOLab/SalmonMicrobialGenomeAtlas_SMGA): Arginine and proline metabolism
Organism: an organism or community that the file does not name
17 reactions and 18 genes.

1. acetylornithine transaminase, EC 2.6.1.11
   N(2)-acetyl-L-ornithine + 2-Oxoglutarate ⇌ 2-acetamido-5-oxopentanoate + L-glutamate  (cytosol)
   Genes: Sporosarcina_sp._MAG_01__testmultiplegenomes.RAST.CDS.1654

2. ornithine transacetylase, EC 2.3.1.35
   N(2)-acetyl-L-ornithine + L-glutamate ⇌ N-acetyl-L-glutamate(2-) + Ornithine  (cytosol)
   Genes: Sporosarcina_sp._MAG_01__testmultiplegenomes.RAST.CDS.1656

3. acetylglutamate kinase, EC 2.7.2.8
   N-acetyl-L-glutamate(2-) + ATP → N-acetyl-L-gamma-glutamyl phosphate(3-) + ADP  (cytosol)
   Genes: Sporosarcina_sp._MAG_01__testmultiplegenomes.RAST.CDS.1655

4. ornithine transaminase, EC 2.6.1.13
   2-Oxoglutarate + Ornithine → L-Glutamate 5-semialdehyde + L-glutamate  (cytosol)
   Genes: Sporosarcina_sp._MAG_01__testmultiplegenomes.RAST.CDS.2444

5. Adenosylmethionine Decarboxylase, EC 4.1.1.50
   S-Adenosyl-L-methionine + H+ → S-Adenosylmethioninamine + CO2  (cytosol)
   Genes: Sporosarcina_sp._MAG_01__testmultiplegenomes.RAST.CDS.2780

6. arginine decarboxylase, EC 4.1.1.19
   L-arginine + H+ → agmatinium(2+) + CO2  (cytosol)
   Genes: Sporosarcina_sp._MAG_01__testmultiplegenomes.RAST.CDS.2700 or Sporosarcina_sp._MAG_01__testmultiplegenomes.RAST.CDS.2779

7. agmatinase, EC 3.5.3.11
   agmatinium(2+) + H2O → Putrescine + Urea  (cytosol)
   Genes: Sporosarcina_sp._MAG_01__testmultiplegenomes.RAST.CDS.2702 or Sporosarcina_sp._MAG_01__testmultiplegenomes.RAST.CDS.2079

8. carboxyspermidine:NADP+ oxidoreductase, EC 1.5.1.43
   L-Aspartate 4-semialdehyde + NADPH + Putrescine ⇌ Carboxyspermidine + H2O + NADP+  (cytosol)
   Genes: Sporosarcina_sp._MAG_01__testmultiplegenomes.RAST.CDS.2078

9. carboxyspermidine decarboxylase, EC 4.1.1, 4.1.1.96
   Carboxyspermidine + 2 H+ → CO2 + Spermidine  (cytosol)
   Genes: Sporosarcina_sp._MAG_01__testmultiplegenomes.RAST.CDS.2077

10. 2-dehydro-3-deoxy-phosphogluconate aldolase, EC 4.1.3.16, 4.1.3.42
   4-hydroxy-2-oxoglutarate(2-) ⇌ glyoxylate + Pyruvate  (cytosol)
   Genes: Sporosarcina_sp._MAG_01__testmultiplegenomes.RAST.CDS.564 and Sporosarcina_sp._MAG_01__testmultiplegenomes.RAST.CDS.564

11. methylthioadenosine nucleosidase, EC 3.2.2.16, 3.2.2.9
   5-Methylthioadenosine + H2O → 5-Methylthio-D-ribose + Adenine  (cytosol)
   Genes: Sporosarcina_sp._MAG_01__testmultiplegenomes.RAST.CDS.1236 and Sporosarcina_sp._MAG_01__testmultiplegenomes.RAST.CDS.1236

12. L-ProlineNADP+ 5-oxidoreductase
   NADP+ + L-proline ⇌ 1-Pyrroline-5-carboxylate + 2 H+ + NADPH  (cytosol)
   Genes: Sporosarcina_sp._MAG_01__testmultiplegenomes.RAST.CDS.1101

13. L-Proline,2-oxoglutarate:oxygen oxidoreductase (4-hydroxylating)
   2-Oxoglutarate + O2 + L-proline → trans-4-hydroxy-L-proline + CO2 + Succinate  (cytosol)
   Genes: Sporosarcina_sp._MAG_01__testmultiplegenomes.RAST.CDS.922

14. trans-4-Hydroxy-L-proline 2-epimerase
   trans-4-hydroxy-L-proline ⇌ cis-4-Hydroxy-D-proline  (cytosol)
   Genes: Sporosarcina_sp._MAG_01__testmultiplegenomes.RAST.CDS.2266

15. cis-4-Hydroxy-D-proline:oxygen oxidoreductase (deaminating)
   cis-4-Hydroxy-D-proline + O2 → 1-Pyrroline-4-hydroxy-2-carboxylate + Hydrogen peroxide + H+  (cytosol)
   Genes: Sporosarcina_sp._MAG_01__testmultiplegenomes.RAST.CDS.2267

16. L-ProlineNAD+ 5-Oxidoreductase, EC 1.5.1.2, 1.5.99.8
   NAD+ + L-proline → 1-Pyrroline-5-carboxylate + 2 H+ + NADH  (cytosol)
   Genes: Sporosarcina_sp._MAG_01__testmultiplegenomes.RAST.CDS.1101

17. Proline Dehydrogenase, EC 1.5.-.-, 1.5.99.8
   FAD + L-proline → 1-Pyrroline-5-carboxylate + FADH2 + H+  (cytosol)
   Genes: Sporosarcina_sp._MAG_01__testmultiplegenomes.RAST.CDS.1013

Genes: Sporosarcina_sp._MAG_01__testmultiplegenomes.RAST.CDS.2266, Sporosarcina_sp._MAG_01__testmultiplegenomes.RAST.CDS.2267, Sporosarcina_sp._MAG_01__testmultiplegenomes.RAST.CDS.1655, Sporosarcina_sp._MAG_01__testmultiplegenomes.RAST.CDS.1654, Sporosarcina_sp._MAG_01__testmultiplegenomes.RAST.CDS.2780, Sporosarcina_sp._MAG_01__testmultiplegenomes.RAST.CDS.2702, Sporosarcina_sp._MAG_01__testmultiplegenomes.RAST.CDS.2079, Sporosarcina_sp._MAG_01__testmultiplegenomes.RAST.CDS.2700, Sporosarcina_sp._MAG_01__testmultiplegenomes.RAST.CDS.2779, Sporosarcina_sp._MAG_01__testmultiplegenomes.RAST.CDS.2077, Sporosarcina_sp._MAG_01__testmultiplegenomes.RAST.CDS.2078, Sporosarcina_sp._MAG_01__testmultiplegenomes.RAST.CDS.564, Sporosarcina_sp._MAG_01__testmultiplegenomes.RAST.CDS.1236, Sporosarcina_sp._MAG_01__testmultiplegenomes.RAST.CDS.2444, Sporosarcina_sp._MAG_01__testmultiplegenomes.RAST.CDS.1656, Sporosarcina_sp._MAG_01__testmultiplegenomes.RAST.CDS.1101, Sporosarcina_sp._MAG_01__testmultiplegenomes.RAST.CDS.922, Sporosarcina_sp._MAG_01__testmultiplegenomes.RAST.CDS.1013